Metabolic pathways - Brevibacillus sp. WF146
KEGG pathway brew01100
Organism: Brevibacillus sp. WF146 (Prokaryotes > Bacteria > Bacilli > Brevibacillus)
Projected from a reference pathway through KEGG orthologs, so not all of it need apply to this organism.
Only part of this genome's gene assignments is listed here.
Class: Pathway map

[UDP-GlcNAc biosynthesis, prokaryotes, Fru-6P => UDP-GlcNAc (module M00909, complete in this genome)]
1. D-Fructose 6-phosphate <=> D-Glucosamine 6-phosphate. Reaction R00768.
2. D-Glucosamine 6-phosphate <=> alpha-D-Glucosamine 1-phosphate. Reaction R02060.
3. alpha-D-Glucosamine 1-phosphate <=> N-Acetyl-alpha-D-glucosamine 1-phosphate. Acetyl-CoA + alpha-D-Glucosamine 1-phosphate <=> CoA + N-Acetyl-alpha-D-glucosamine 1-phosphate (R05332, EC 2.3.1.157). Catalysed by bifunctional UDP-N-acetylglucosamine pyrophosphorylase / glucosamine-1-phosphate N-acetyltransferase: glmU (A6764_00985).
4. N-Acetyl-alpha-D-glucosamine 1-phosphate <=> UDP-N-acetyl-alpha-D-glucosamine. UTP + N-Acetyl-alpha-D-glucosamine 1-phosphate <=> Diphosphate + UDP-N-acetyl-alpha-D-glucosamine (R00416, EC 2.7.7.23). Catalysed by bifunctional UDP-N-acetylglucosamine pyrophosphorylase / glucosamine-1-phosphate N-acetyltransferase: glmU.

[Pentose phosphate pathway, oxidative phase, glucose-6P => ribulose-5P (module M00006, partly present)]
1. beta-D-Glucose 6-phosphate <=> D-Glucono-1,5-lactone 6-phosphate. Reaction R02736 or R10907.
2. D-Glucono-1,5-lactone 6-phosphate <=> 6-Phospho-D-gluconate. Reaction R02035.
3. 6-Phospho-D-gluconate <=> D-Ribulose 5-phosphate. 6-Phospho-D-gluconate + NADP+ <=> D-Ribulose 5-phosphate + CO2 + NADPH + H+ (R01528, EC 1.1.1.44). Catalysed by 6-phosphogluconate dehydrogenase: gndA (A6764_09935). Alternatively: 6-Phospho-D-gluconate + NAD+ <=> D-Ribulose 5-phosphate + CO2 + NADH + H+ (R10221, EC 1.1.1.343). Catalysed by 6-phosphogluconate dehydrogenase: gndA.

[Further reactions]
Fumarate <=> (S)-Malate. (S)-Malate <=> Fumarate + H2O (R01082, EC 4.2.1.2). Catalysed by fumarate hydratase, class II: fumC (A6764_01980).
4-Hydroxy-2-oxopentanoate <=> Pyruvate + Acetaldehyde. Acetaldehyde + Pyruvate <=> 4-Hydroxy-2-oxopentanoate (R00750, EC 4.1.3.39). Catalysed by 4-hydroxy 2-oxovalerate aldolase: dmpG (A6764_09265).
Succinate <=> Succinyl-CoA. ATP + Succinate + CoA <=> ADP + Orthophosphate + Succinyl-CoA (R00405, EC 6.2.1.5). Catalysed by succinyl-CoA synthetase alpha subunit: sucD (A6764_10685); succinyl-CoA synthetase beta subunit: sucC (A6764_10680).
2-Oxoglutarate <=> Isocitrate. Isocitrate + NADP+ <=> 2-Oxoglutarate + CO2 + NADPH + H+ (R00267, EC 1.1.1.42). Catalysed by isocitrate dehydrogenase: icd (A6764_18065).
Isocitrate <=> Oxalosuccinate. Isocitrate + NADP+ <=> Oxalosuccinate + NADPH + H+ (R01899, EC 1.1.1.42). Catalysed by isocitrate dehydrogenase: icd.
Oxalosuccinate <=> 2-Oxoglutarate. Oxalosuccinate <=> 2-Oxoglutarate + CO2 (R00268, EC 1.1.1.42). Catalysed by isocitrate dehydrogenase: icd.
3-Phospho-D-glyceroyl phosphate <=> D-Glyceraldehyde 3-phosphate. D-Glyceraldehyde 3-phosphate + Orthophosphate + NAD+ <=> 3-Phospho-D-glyceroyl phosphate + NADH + H+ (R01061, EC 1.2.1.12). Catalysed by glyceraldehyde 3-phosphate dehydrogenase (phosphorylating): gap (A6764_03685).
L-Methionine <=> S-Adenosyl-L-methionine. Orthophosphate + Diphosphate + S-Adenosyl-L-methionine <=> ATP + L-Methionine + H2O (R00177, EC 2.5.1.6). Catalysed by S-adenosylmethionine synthetase: metK (A6764_03120).
Cobalt-sirohydrochlorin <=> Cobalt-factor III. Cobalt-sirohydrochlorin + S-Adenosyl-L-methionine <=> Cobalt-factor III + S-Adenosyl-L-homocysteine (R05808, EC 2.1.1.151). Catalysed by precorrin-2/cobalt-factor-2 C20-methyltransferase: cobI (A6764_18710).
5'-Phosphoribosyl-N-formylglycinamide <=> 2-(Formamido)-N1-(5'-phosphoribosyl)acetamidine. ATP + 5'-Phosphoribosyl-N-formylglycinamide + L-Glutamine + H2O <=> ADP + Orthophosphate + 2-(Formamido)-N1-(5'-phosphoribosyl)acetamidine + L-Glutamate (R04463, EC 6.3.5.3). Catalysed by phosphoribosylformylglycinamidine synthase subunit PurL: purL (A6764_20730).
2-(Formamido)-N1-(5'-phosphoribosyl)acetamidine <=> Aminoimidazole ribotide. ATP + 2-(Formamido)-N1-(5'-phosphoribosyl)acetamidine <=> ADP + Orthophosphate + Aminoimidazole ribotide (R04208, EC 6.3.3.1). Catalysed by phosphoribosylformylglycinamidine cyclo-ligase: purM (A6764_20720).
1-(5'-Phosphoribosyl)-5-amino-4-(N-succinocarboxamide)-imidazole <=> 1-(5'-Phosphoribosyl)-5-amino-4-imidazolecarboxamide. 1-(5'-Phosphoribosyl)-5-amino-4-(N-succinocarboxamide)-imidazole <=> Fumarate + 1-(5'-Phosphoribosyl)-5-amino-4-imidazolecarboxamide (R04559, EC 4.3.2.2). Catalysed by adenylosuccinate lyase: purB (A6764_20970).
Phosphoenolpyruvate <=> Pyruvate. ATP + Pyruvate <=> ADP + Phosphoenolpyruvate (R00200, EC 2.7.1.40). Catalysed by pyruvate kinase: pyk (A6764_18095).
Precorrin 2 <=> Precorrin 3A. S-Adenosyl-L-methionine + Precorrin 2 <=> S-Adenosyl-L-homocysteine + Precorrin 3A + H+ (R03948, EC 2.1.1.130). Catalysed by precorrin-2/cobalt-factor-2 C20-methyltransferase: cobI.
3-(Imidazol-4-yl)-2-oxopropyl phosphate <=> L-Histidinol phosphate. L-Histidinol phosphate + 2-Oxoglutarate <=> 3-(Imidazol-4-yl)-2-oxopropyl phosphate + L-Glutamate (R03243, EC 2.6.1.9). Catalysed by histidinol-phosphate aminotransferase: hisC (A6764_12920).
L-Glutamate <=> L-Glutamyl-tRNA(Glu). tRNA(Glu) + L-Glutamate + ATP <=> L-Glutamyl-tRNA(Glu) + Diphosphate + AMP (R05578, EC 6.1.1.24). Catalysed by nondiscriminating glutamyl-tRNA synthetase: gltX (A6764_00470).
L-Glutamyl-tRNA(Glu) <=> (S)-4-Amino-5-oxopentanoate. L-Glutamyl-tRNA(Glu) + NADPH + H+ <=> (S)-4-Amino-5-oxopentanoate + tRNA(Glu) + NADP+ (R04109, EC 1.2.1.70). Catalysed by glutamyl-tRNA reductase: hemA (A6764_16755).
Glycine <=> Ammonia. Glycine + Tetrahydrofolate + NAD+ <=> 5,10-Methylenetetrahydrofolate + Ammonia + CO2 + NADH + H+ (R01221, EC 1.4.1.27). Catalysed by glycine cleavage system T protein (aminomethyltransferase): gcvT (A6764_13875).
Thiamin monophosphate <=> Thiamin diphosphate. ATP + Thiamin monophosphate <=> ADP + Thiamin diphosphate (R00617, EC 2.7.4.16). Catalysed by thiamine-monophosphate kinase: thiL (A6764_21245).
(2S,4S)-4-Hydroxy-2,3,4,5-tetrahydrodipicolinate <=> 2,3,4,5-Tetrahydrodipicolinate. 2,3,4,5-Tetrahydrodipicolinate + NAD+ + H2O <=> (2S,4S)-4-Hydroxy-2,3,4,5-tetrahydrodipicolinate + NADH + H+ (R04198, EC 1.17.1.8). Catalysed by 4-hydroxy-tetrahydrodipicolinate reductase: dapB (A6764_12825).
(2S,4S)-4-Hydroxy-2,3,4,5-tetrahydrodipicolinate <=> 2,3,4,5-Tetrahydrodipicolinate. 2,3,4,5-Tetrahydrodipicolinate + NADP+ + H2O <=> (2S,4S)-4-Hydroxy-2,3,4,5-tetrahydrodipicolinate + NADPH + H+ (R04199, EC 1.17.1.8). Catalysed by 4-hydroxy-tetrahydrodipicolinate reductase: dapB.
(2S,3R)-3-Hydroxybutane-1,2,3-tricarboxylate <=> Succinate. (2S,3R)-3-Hydroxybutane-1,2,3-tricarboxylate <=> Pyruvate + Succinate (R00409, EC 4.1.3.30). Catalysed by isocitrate/methylisocitrate lyase: aceA (A6764_01365).
Anthraniloyl-CoA <=> 2-Methylquinolin-4-ol. Anthraniloyl-CoA + 2 Malonyl-CoA <=> 2-Methylquinolin-4-ol + 3 CO2 + 3 CoA (R12049, EC 2.3.1.-). Catalysed by acyl carrier protein: acpP (A6764_09435).
7-Carboxy-7-carbaguanine <=> 7-Cyano-7-carbaguanine. 2 ATP + Ammonia + 7-Carboxy-7-carbaguanine <=> 2 AMP + 2 Diphosphate + 7-Cyano-7-carbaguanine (R09978, EC 6.3.4.20). Catalysed by 7-cyano-7-deazaguanine synthase: queC (A6764_05350).
7-Cyano-7-carbaguanine <=> 7-Aminomethyl-7-carbaguanine. 7-Aminomethyl-7-carbaguanine + 2 NADP+ <=> 7-Cyano-7-carbaguanine + 2 NADPH + 2 H+ (R07605, EC 1.7.1.13). Catalysed by 7-cyano-7-deazaguanine reductase: queF (A6764_05335).
2-Dehydro-3-deoxy-D-arabino-heptonate 7-phosphate <=> 3-Dehydroquinate. 2-Dehydro-3-deoxy-D-arabino-heptonate 7-phosphate <=> 3-Dehydroquinate + Orthophosphate (R03083, EC 4.2.3.4). Catalysed by 3-dehydroquinate synthase: aroB (A6764_12960).
N-[(2S)-2-Amino-2-carboxyethyl]-L-glutamate <=> L-2,3-Diaminopropanoate. N-[(2S)-2-Amino-2-carboxyethyl]-L-glutamate + NAD+ + H2O <=> 2-Oxoglutarate + L-2,3-Diaminopropanoate + NADH + H+ (R11655, EC 1.5.1.51). Catalysed by N-[(2S)-2-amino-2-carboxyethyl]-L-glutamate dehydrogenase: sbnB (A6764_14405).
Orotate + 5-Phospho-alpha-D-ribose 1-diphosphate <=> Orotidine 5'-phosphate. Orotidine 5'-phosphate + Diphosphate <=> Orotate + 5-Phospho-alpha-D-ribose 1-diphosphate (R01870, EC 2.4.2.10). Catalysed by orotate phosphoribosyltransferase: pyrE (A6764_08565).
Urocanate <=> 4-Imidazolone-5-propanoate. 4-Imidazolone-5-propanoate <=> Urocanate + H2O (R02914, EC 4.2.1.49). Catalysed by urocanate hydratase: hutU (A6764_20325).
Isocitrate <=> Glyoxylate. Isocitrate <=> Succinate + Glyoxylate (R00479, EC 4.1.3.1). Catalysed by isocitrate/methylisocitrate lyase: aceA.
L-Threonine <=> 2-Oxobutanoate. L-Threonine <=> 2-Oxobutanoate + Ammonia (R00996, EC 4.3.1.19). Catalysed by threonine dehydratase: ilvA (A6764_19715).
dTMP <=> dTDP. ATP + dTMP <=> ADP + dTDP (R02094, EC 2.7.4.9). Catalysed by dTMP kinase: tmk (A6764_01100).
Ammonia <=> L-Glutamine. ATP + L-Glutamate + Ammonia <=> ADP + Orthophosphate + L-Glutamine (R00253, EC 6.3.1.2). Catalysed by glutamine synthetase: glnA (A6764_11330).
L-Tyrosine <=> 3-(4-Hydroxyphenyl)pyruvate. L-Tyrosine + 2-Oxoglutarate <=> 3-(4-Hydroxyphenyl)pyruvate + L-Glutamate (R00734, EC 2.6.1.9). Catalysed by histidinol-phosphate aminotransferase: hisC.
Sarcosine <=> Glycine. Sarcosine + H2O + Oxygen <=> Glycine + Formaldehyde + Hydrogen peroxide (R00610, EC 1.5.3.1). Catalysed by sarcosine oxidase: solA (A6764_20170).
L-Serine <=> Pyruvate. L-Serine <=> Pyruvate + Ammonia (R00220, EC 4.3.1.19). Catalysed by threonine dehydratase: ilvA.
N6-(1,2-Dicarboxyethyl)-AMP <=> AMP. N6-(1,2-Dicarboxyethyl)-AMP <=> Fumarate + AMP (R01083, EC 4.3.2.2). Catalysed by adenylosuccinate lyase: purB.
Xanthosine 5'-phosphate <=> GMP. ATP + Xanthosine 5'-phosphate + Ammonia <=> AMP + Diphosphate + GMP (R01230, EC 6.3.5.2). Catalysed by GMP synthase (glutamine-hydrolysing): guaA (A6764_21005).
Xanthosine 5'-phosphate <=> GMP. ATP + Xanthosine 5'-phosphate + L-Glutamine + H2O <=> AMP + Diphosphate + GMP + L-Glutamate (R01231, EC 6.3.5.2). Catalysed by GMP synthase (glutamine-hydrolysing): guaA.
UMP <=> UDP. ATP + UMP <=> ADP + UDP (R00158, EC 2.7.4.22). Catalysed by uridylate kinase: pyrH (A6764_10915).
D-Ribulose 5-phosphate + Formaldehyde <=> D-arabino-Hex-3-ulose 6-phosphate (R05338, EC 4.1.2.43). Catalysed by 3-hexulose-6-phosphate synthase: hxlA (A6764_09940).
[Protein]-S8-aminomethyldihydrolipoyllysine + Tetrahydrofolate <=> Dihydrolipoylprotein + 5,10-Methylenetetrahydrofolate + Ammonia (R04125, EC 2.1.2.10). Catalysed by glycine cleavage system T protein (aminomethyltransferase): gcvT.
UDP-alpha-D-galactose <=> UDP-glucose. UDP-glucose <=> UDP-alpha-D-galactose (R00291, EC 5.1.3.2). Catalysed by UDP-glucose 4-epimerase: galE (A6764_05370).
Phenylpyruvate <=> L-Phenylalanine. L-Phenylalanine + 2-Oxoglutarate <=> Phenylpyruvate + L-Glutamate (R00694, EC 2.6.1.9). Catalysed by histidinol-phosphate aminotransferase: hisC.
Ubiquinone + NADH + H+ => Ubiquinol + NAD+. Ubiquinone + NADH + H+ + 4 H+ <=> Ubiquinol + NAD+ + 4 H+ (R11945, EC 7.1.1.2). Catalysed by NADH-quinone oxidoreductase subunit H: nuoH (A6764_02785).
D-Ribose 5-phosphate + D-Glyceraldehyde 3-phosphate + L-Glutamine <=> Pyridoxal phosphate. D-Ribose 5-phosphate + D-Glyceraldehyde 3-phosphate + L-Glutamine <=> Pyridoxal phosphate + L-Glutamate + 3 H2O + Orthophosphate (R10089, EC 4.3.3.6). Catalysed by pyridoxal 5'-phosphate synthase pdxS subunit: pdxS (A6764_01390).
Phosphoenolpyruvate <=> Pyruvate. Nucleoside triphosphate + Pyruvate <=> NDP + Phosphoenolpyruvate (R02320, EC 2.7.1.40). Catalysed by pyruvate kinase: pyk.
Itaconate <=> Itaconyl-CoA. ATP + Itaconate + CoA <=> ADP + Orthophosphate + Itaconyl-CoA (R02404, EC 6.2.1.5). Catalysed by succinyl-CoA synthetase alpha subunit: sucD; succinyl-CoA synthetase beta subunit: sucC.
2-Deoxy-5-keto-D-gluconic acid 6-phosphate <=> 2-Deoxy-5-keto-D-gluconic acid. 2-Deoxy-5-keto-D-gluconic acid + ATP <=> 2-Deoxy-5-keto-D-gluconic acid 6-phosphate + ADP (R05661, EC 2.7.1.92). Catalysed by 5-dehydro-2-deoxygluconokinase: iolC (A6764_07610).
GDP <=> GTP. GTP + Pyruvate <=> GDP + Phosphoenolpyruvate (R00430, EC 2.7.1.40). Catalysed by pyruvate kinase: pyk.
Guanine <=> GMP. GMP + Diphosphate <=> Guanine + 5-Phospho-alpha-D-ribose 1-diphosphate (R01229, EC 2.4.2.8). Catalysed by hypoxanthine phosphoribosyltransferase: hpt (A6764_00870).
Xanthine <=> Xanthosine 5'-phosphate. Xanthosine 5'-phosphate + Diphosphate <=> Xanthine + 5-Phospho-alpha-D-ribose 1-diphosphate (R02142, EC 2.4.2.8). Catalysed by hypoxanthine phosphoribosyltransferase: hpt.
Tetrahydrofolate <=> 10-Formyltetrahydrofolate. 10-Formyltetrahydrofolate + H2O <=> Formate + Tetrahydrofolate (R00944, EC 3.5.1.10). Catalysed by formyltetrahydrofolate deformylase: purU (A6764_04195).
dATP <=> dADP. dATP + Pyruvate <=> dADP + Phosphoenolpyruvate (R01138, EC 2.7.1.40). Catalysed by pyruvate kinase: pyk.
IMP <=> Hypoxanthine. IMP + Diphosphate <=> Hypoxanthine + 5-Phospho-alpha-D-ribose 1-diphosphate (R01132, EC 2.4.2.8). Catalysed by hypoxanthine phosphoribosyltransferase: hpt.
CMP <=> Cytidine. ATP + Cytidine <=> ADP + CMP (R00513, EC 2.7.1.48). Catalysed by uridine kinase: udk (A6764_16165).
CMP <=> Cytidine. UTP + Cytidine <=> UDP + CMP (R00516). Catalysed by uridine kinase: udk.
CMP <=> Cytidine. GTP + Cytidine <=> GDP + CMP (R00517, EC 2.7.1.48). Catalysed by uridine kinase: udk.
CMP <=> Cytidine. dATP + Cytidine <=> dADP + CMP (R01548). Catalysed by uridine kinase: udk.
CMP <=> Cytidine. dGTP + Cytidine <=> dGDP + CMP (R02091). Catalysed by uridine kinase: udk.
CMP <=> Cytidine. dCTP + Cytidine <=> dCDP + CMP (R02371). Catalysed by uridine kinase: udk.
CMP <=> Cytidine. dUTP + Cytidine <=> dUDP + CMP (R02372). Catalysed by uridine kinase: udk.
dUDP <=> dUMP. ATP + dUMP <=> ADP + dUDP (R02098, EC 2.7.4.9). Catalysed by dTMP kinase: tmk.
UMP <=> Uridine. UTP + Uridine <=> UDP + UMP (R00967). Catalysed by uridine kinase: udk.
UMP <=> Uridine. GTP + Uridine <=> GDP + UMP (R00968, EC 2.7.1.48). Catalysed by uridine kinase: udk.
UMP <=> Uridine. ITP + Uridine <=> IDP + UMP (R00970). Catalysed by uridine kinase: udk.
UMP <=> Uridine. dGTP + Uridine <=> dGDP + UMP (R01880). Catalysed by uridine kinase: udk.
UMP <=> Uridine. dTTP + Uridine <=> dTDP + UMP (R02097). Catalysed by uridine kinase: udk.
UMP <=> Uridine. dCTP + Uridine <=> dCDP + UMP (R02327). Catalysed by uridine kinase: udk.
UMP <=> Uridine. dUTP + Uridine <=> dUDP + UMP (R02332). Catalysed by uridine kinase: udk.
dGDP <=> dGTP. dGTP + Pyruvate <=> dGDP + Phosphoenolpyruvate (R01858, EC 2.7.1.40). Catalysed by pyruvate kinase: pyk.
L-Glutamyl-tRNA(Gln) <=> L-Glutamate. ATP + L-Glutamate + tRNA(Gln) <=> AMP + Diphosphate + L-Glutamyl-tRNA(Gln) (R03651, EC 6.1.1.24). Catalysed by nondiscriminating glutamyl-tRNA synthetase: gltX.

[Other genes on the map]
atpA (A6764_02740): F-type H+/Na+-transporting ATPase subunit alpha [K02111; EC 7.1.2.2, 7.2.2.1]
atpD (A6764_02750): F-type H+/Na+-transporting ATPase subunit beta [K02112; EC 7.1.2.2, 7.2.2.1]

[Modules complete in this genome]
De novo purine biosynthesis, PRPP + glutamine => IMP (M00048)
Formaldehyde assimilation, ribulose monophosphate pathway (M00345)
Isoleucine biosynthesis, threonine => 2-oxobutanoate => isoleucine (M00570)
F-type ATPase, prokaryotes and chloroplasts (M00157)
UDP-GlcNAc biosynthesis, prokaryotes, Fru-6P => UDP-GlcNAc (M00909)
UDP-MurNAc biosynthesis, Fru-6P => UDP-MurNAc (M00995)
PreQ1 biosynthesis, GTP => 7-Aminomethyl-7-deazaguanine (M00988)
